796 (emmaatlls/git_repository_emma): Fructose and mannose metabolism
Organism: an organism or community that the file does not name
3 reactions and 4 genes.
The model file names no subsystems; reactions are grouped by the subsystem or pathway that their identifiers have in BiGG, VMH, KEGG or MetaCyc, so a group may be only a fragment of its pathway.

- D-Fructose 1-phosphate <-> Dihydroxyacetone phosphate + D-Glyceraldehyde in the cytosol. D Fructose 1 phosphate D glyceraldehyde 3 phosphate lyase (EC 4.1.2.13), encoded by CPMLCC_02711.
- GTP + H+ + D-Mannose 1-phosphate -> GDP-D-mannose + Diphosphate in the cytosol. Mannose 1 phosphate guanylyltransferase (EC 2.7.7.13), encoded by CPMLCC_03605 or CPMLCC_03704.
- NAD+ + D-Sorbitol -> D-Fructose + H+ + NADH in the cytosol. D sorbitol dehydrogenase  D fructose producing (EC 1.1.1.14, 1.1.1.15), encoded by CPMLCC_02896.